# Microbial metabolism in diverse environments - Nocardioides coralli (part 1 of 2)
KEGG pathway ncq01120
Organism: Nocardioides coralli (Prokaryotes > Bacteria > Actinomycetota > Nocardioides)
Genes are placed on KEGG's reference pathway by orthology. The organism may not use every step.
Class: Pathway map

Pentose phosphate pathway (Pentose phosphate cycle) (module M00004, complete in this genome)
(1) beta-D-Glucose 6-phosphate <=> D-Glucono-1,5-lactone 6-phosphate. beta-D-Glucose 6-phosphate + NADP+ <=> D-Glucono-1,5-lactone 6-phosphate + NADPH + H+ (R02736, EC 1.1.1.363, 1.1.1.49). Catalysed by glucose-6-phosphate 1-dehydrogenase: zwf (K6T13_03920), zwf (K6T13_08565). Alternatively: beta-D-Glucose 6-phosphate + NAD+ <=> D-Glucono-1,5-lactone 6-phosphate + NADH + H+ (R10907, EC 1.1.1.363). Catalysed by glucose-6-phosphate 1-dehydrogenase: zwf.
(2) D-Glucono-1,5-lactone 6-phosphate <=> 6-Phospho-D-gluconate. D-Glucono-1,5-lactone 6-phosphate + H2O <=> 6-Phospho-D-gluconate (R02035, EC 3.1.1.31). Catalysed by 6-phosphogluconolactonase: pgl (K6T13_08555).
(3) 6-Phospho-D-gluconate <=> D-Ribulose 5-phosphate. 6-Phospho-D-gluconate + NADP+ <=> D-Ribulose 5-phosphate + CO2 + NADPH + H+ (R01528, EC 1.1.1.44). Catalysed by 6-phosphogluconate dehydrogenase: gnd (K6T13_00015). Alternatively: 6-Phospho-D-gluconate + NAD+ <=> D-Ribulose 5-phosphate + CO2 + NADH + H+ (R10221, EC 1.1.1.343). Catalysed by 6-phosphogluconate dehydrogenase: gnd.
(4) D-Ribulose 5-phosphate <=> D-Xylulose 5-phosphate (R01529, EC 5.1.3.1). Catalysed by ribulose-phosphate 3-epimerase: rpe (K6T13_07780).
(5) From the product of step 3: D-Ribulose 5-phosphate <=> D-Ribose 5-phosphate. D-Ribose 5-phosphate <=> D-Ribulose 5-phosphate (R01056, EC 5.3.1.6). Catalysed by ribose 5-phosphate isomerase B: K6T13_12490.
(6) D-Ribose 5-phosphate + D-Xylulose 5-phosphate <=> Sedoheptulose 7-phosphate + D-Glyceraldehyde 3-phosphate. Sedoheptulose 7-phosphate + D-Glyceraldehyde 3-phosphate <=> D-Ribose 5-phosphate + D-Xylulose 5-phosphate (R01641, EC 2.2.1.1). Catalysed by transketolase: tkt (K6T13_08580).
(7) Sedoheptulose 7-phosphate + D-Glyceraldehyde 3-phosphate <=> D-Erythrose 4-phosphate + D-Fructose 6-phosphate (R08575, EC 2.2.1.2). Catalysed by transaldolase: tal (K6T13_08575).
(8) D-Erythrose 4-phosphate + D-Xylulose 5-phosphate <=> D-Fructose 6-phosphate + D-Glyceraldehyde 3-phosphate. D-Fructose 6-phosphate + D-Glyceraldehyde 3-phosphate <=> D-Erythrose 4-phosphate + D-Xylulose 5-phosphate (R01067, EC 2.2.1.1). Catalysed by transketolase: tkt.
(9) D-Fructose 6-phosphate <=> alpha-D-Glucose 6-phosphate. alpha-D-Glucose 6-phosphate <=> D-Fructose 6-phosphate (R13199, EC 5.3.1.9). Catalysed by glucose-6-phosphate isomerase: pgi (K6T13_08570).
(10) alpha-D-Glucose 6-phosphate <=> beta-D-Glucose 6-phosphate (R02739, EC 5.3.1.9). Catalysed by glucose-6-phosphate isomerase: pgi.

Reductive citrate cycle (Arnon-Buchanan cycle) (module M00173, partly present)
(1) Acetyl-CoA <=> Pyruvate. 2 Reduced ferredoxin + Acetyl-CoA + CO2 + 2 H+ <=> 2 Oxidized ferredoxin + Pyruvate + CoA (R01196, EC 1.2.7.11). Catalysed by 2-oxoglutarate/2-oxoacid ferredoxin oxidoreductase subunit alpha: K6T13_01990; 2-oxoglutarate/2-oxoacid ferredoxin oxidoreductase subunit beta: K6T13_01985.
(2) Pyruvate <=> Phosphoenolpyruvate. ATP + Pyruvate + Orthophosphate <=> AMP + Phosphoenolpyruvate + Diphosphate (R00206, EC 2.7.9.1). Catalysed by pyruvate, orthophosphate dikinase: ppdK (K6T13_02565), ppdK (K6T13_06010).
(3) Phosphoenolpyruvate <=> Oxaloacetate. Reaction R00345. No gene is listed for this step.
* Alternative to steps 2-3: Pyruvate <=> Oxaloacetate. ATP + Pyruvate + HCO3- <=> ADP + Orthophosphate + Oxaloacetate (R00344, EC 6.4.1.1). Catalysed by pyruvate carboxylase: K6T13_04545.
(4) Oxaloacetate <=> (S)-Malate. (S)-Malate + NAD+ <=> Oxaloacetate + NADH + H+ (R00342, EC 1.1.1.37). Catalysed by malate dehydrogenase: K6T13_04165.
(5) (S)-Malate <=> Fumarate. (S)-Malate <=> Fumarate + H2O (R01082, EC 4.2.1.2). Catalysed by fumarate hydratase, class I: K6T13_13795; fumarate hydratase, class II: K6T13_13810.
(6) Fumarate <=> Succinate. Quinone + Succinate <=> Hydroquinone + Fumarate (R02164, EC 1.3.5.1). Catalysed by succinate dehydrogenase flavoprotein subunit: K6T13_04245, K6T13_04295; succinate dehydrogenase iron-sulfur subunit: K6T13_04240, K6T13_04300; succinate dehydrogenase cytochrome b subunit: K6T13_04250.
(7) Succinate <=> Succinyl-CoA. ATP + Succinate + CoA <=> ADP + Orthophosphate + Succinyl-CoA (R00405, EC 6.2.1.5). Catalysed by succinyl-CoA synthetase alpha subunit: sucD (K6T13_04120); succinyl-CoA synthetase beta subunit: sucC (K6T13_04115).
(8) Succinyl-CoA <=> 2-Oxoglutarate. 2 Reduced ferredoxin + Succinyl-CoA + CO2 + 2 H+ <=> 2 Oxidized ferredoxin + 2-Oxoglutarate + CoA (R01197, EC 1.2.7.11, 1.2.7.3). Catalysed by 2-oxoglutarate/2-oxoacid ferredoxin oxidoreductase subunit alpha: K6T13_01990; 2-oxoglutarate/2-oxoacid ferredoxin oxidoreductase subunit beta: K6T13_01985.
(9) 2-Oxoglutarate <=> Isocitrate. Isocitrate + NADP+ <=> 2-Oxoglutarate + CO2 + NADPH + H+ (R00267, EC 1.1.1.42). Catalysed by isocitrate dehydrogenase: K6T13_04175.
(10) Isocitrate <=> cis-Aconitate. Isocitrate <=> cis-Aconitate + H2O (R01900, EC 4.2.1.3). Catalysed by aconitate hydratase: K6T13_08145.
(11) cis-Aconitate <=> Citrate. Citrate <=> cis-Aconitate + H2O (R01325, EC 4.2.1.3). Catalysed by aconitate hydratase: K6T13_08145.
(12) Citrate <=> (3S)-Citryl-CoA. Reaction R01322. No gene is listed for this step.
(13) (3S)-Citryl-CoA <=> Oxaloacetate + Acetyl-CoA. Reaction R00354. No gene is listed for this step.

Reductive pentose phosphate cycle (Calvin cycle) (module M00165, partly present)
(1) CO2 + D-Ribulose 1,5-bisphosphate <=> 3-Phospho-D-glycerate. Reaction R00024. No gene is listed for this step.
(2) 3-Phospho-D-glycerate <=> 3-Phospho-D-glyceroyl phosphate. ATP + 3-Phospho-D-glycerate <=> ADP + 3-Phospho-D-glyceroyl phosphate (R01512, EC 2.7.2.3). Catalysed by phosphoglycerate kinase: K6T13_08530.
(3) 3-Phospho-D-glyceroyl phosphate <=> D-Glyceraldehyde 3-phosphate. D-Glyceraldehyde 3-phosphate + Orthophosphate + NAD+ <=> 3-Phospho-D-glyceroyl phosphate + NADH + H+ (R01061, EC 1.2.1.12). Catalysed by glyceraldehyde 3-phosphate dehydrogenase (phosphorylating): gap (K6T13_08525).
(4) D-Glyceraldehyde 3-phosphate <=> Glycerone phosphate (R01015, EC 5.3.1.1). Catalysed by triosephosphate isomerase (TIM): tpiA (K6T13_08535).
(5) D-Glyceraldehyde 3-phosphate + Glycerone phosphate <=> D-Fructose 1,6-bisphosphate. D-Fructose 1,6-bisphosphate <=> Glycerone phosphate + D-Glyceraldehyde 3-phosphate (R01068, EC 4.1.2.13). Catalysed by fructose-bisphosphate aldolase, class II: K6T13_14145, fbaA (K6T13_15710).
(6) D-Fructose 1,6-bisphosphate <=> D-Fructose 6-phosphate. D-Fructose 1,6-bisphosphate + H2O <=> D-Fructose 6-phosphate + Orthophosphate (R00762, EC 3.1.3.11). Catalysed by fructose-1,6-bisphosphatase II: glpX (K6T13_02560), glpX (K6T13_13720).
(7) D-Fructose 6-phosphate + D-Glyceraldehyde 3-phosphate <=> D-Erythrose 4-phosphate + D-Xylulose 5-phosphate. Reaction R01067 (tkt), as in step 8 of module M00004.
(8) D-Erythrose 4-phosphate + Glycerone phosphate <=> Sedoheptulose 1,7-bisphosphate. Sedoheptulose 1,7-bisphosphate <=> Glycerone phosphate + D-Erythrose 4-phosphate (R01829, EC 4.1.2.13). Catalysed by fructose-bisphosphate aldolase, class II: K6T13_14145, fbaA.
(9) From the product of step 7: D-Erythrose 4-phosphate + D-Fructose 6-phosphate <=> Sedoheptulose 7-phosphate + D-Glyceraldehyde 3-phosphate. Reaction R08575 (tal), as in step 7 of module M00004.
(10) From the product of step 8: Sedoheptulose 1,7-bisphosphate <=> Sedoheptulose 7-phosphate. Reaction R01845. No gene is listed for this step.
(11) Sedoheptulose 7-phosphate + D-Glyceraldehyde 3-phosphate <=> D-Ribose 5-phosphate + D-Xylulose 5-phosphate. Reaction R01641 (tkt), as in step 6 of module M00004.
(12) D-Ribose 5-phosphate <=> D-Ribulose 5-phosphate. Reaction R01056 (K6T13_12490), as in step 5 of module M00004.
(13) From the product of step 11: D-Xylulose 5-phosphate <=> D-Ribulose 5-phosphate. Reaction R01529 (rpe), as in step 4 of module M00004.
(14) D-Ribulose 5-phosphate <=> D-Ribulose 1,5-bisphosphate. Reaction R01523. No gene is listed for this step.

Formaldehyde assimilation, serine pathway (module M00346, partly present)
(1) Glycine <=> L-Serine. 5,10-Methylenetetrahydrofolate + Glycine + H2O <=> Tetrahydrofolate + L-Serine (R00945, EC 2.1.2.1). Catalysed by glycine hydroxymethyltransferase: K6T13_07240.
(2) L-Serine <=> Hydroxypyruvate. L-Serine + Glyoxylate <=> Hydroxypyruvate + Glycine (R00588, EC 2.6.1.45). Catalysed by alanine-glyoxylate transaminase / serine-glyoxylate transaminase / serine-pyruvate transaminase: K6T13_11755.
(3) Hydroxypyruvate <=> D-Glycerate. Reaction R01388. No gene is listed for this step.
(4) D-Glycerate <=> 2-Phospho-D-glycerate. D-Glycerate + ATP <=> 2-Phospho-D-glycerate + ADP (R08572, EC 2.7.1.165). Catalysed by glycerate 2-kinase: K6T13_02805, K6T13_11130.
(5) 2-Phospho-D-glycerate <=> Phosphoenolpyruvate. 2-Phospho-D-glycerate <=> Phosphoenolpyruvate + H2O (R00658, EC 4.2.1.11). Catalysed by enolase 1/2/3: eno (K6T13_03780).
(6) Phosphoenolpyruvate <=> Oxaloacetate. Reaction R00345. No gene is listed for this step.
(7) Oxaloacetate <=> (S)-Malate. Reaction R00342 (K6T13_04165), as in step 4 of module M00173.
(8) (S)-Malate <=> L-Malyl-CoA. Reaction R01256. No gene is listed for this step.
(9) L-Malyl-CoA <=> Glyoxylate. L-Malyl-CoA <=> Acetyl-CoA + Glyoxylate (R00473, EC 4.1.3.24). Catalysed by malyl-CoA/(S)-citramalyl-CoA lyase: K6T13_15930.
(10) Glyoxylate <=> Glycine. Reaction R00588 (K6T13_11755), as in step 2 of module M00346.

Phenylacetate degradation, phenylaxetate => acetyl-CoA/succinyl-CoA (module M00878, partly present)
(1) Phenylacetic acid <=> Phenylacetyl-CoA. Reaction R02539. No gene is listed for this step.
(2) Phenylacetyl-CoA <=> 2-(1,2-Epoxy-1,2-dihydrophenyl)acetyl-CoA. Phenylacetyl-CoA + Oxygen + NADPH + H+ <=> 2-(1,2-Epoxy-1,2-dihydrophenyl)acetyl-CoA + H2O + NADP+ (R09838, EC 1.14.13.149). Catalysed by ring-1,2-phenylacetyl-CoA epoxidase subunit PaaA: paaA (K6T13_11200); ring-1,2-phenylacetyl-CoA epoxidase subunit PaaB: paaB (K6T13_11195); ring-1,2-phenylacetyl-CoA epoxidase subunit PaaC: paaC (K6T13_11190); ring-1,2-phenylacetyl-CoA epoxidase subunit PaaD: paaJ (K6T13_11185); ring-1,2-phenylacetyl-CoA epoxidase subunit PaaE: K6T13_11180.
(3) 2-(1,2-Epoxy-1,2-dihydrophenyl)acetyl-CoA <=> 2-Oxepin-2(3H)-ylideneacetyl-CoA (R09837, EC 5.3.3.18). Catalysed by 2-(1,2-epoxy-1,2-dihydrophenyl)acetyl-CoA isomerase: K6T13_13465.
(4) 2-Oxepin-2(3H)-ylideneacetyl-CoA <=> 3-Oxo-5,6-dehydrosuberyl-CoA semialdehyde. Reaction R09836. No gene is listed for this step.
(5) 3-Oxo-5,6-dehydrosuberyl-CoA semialdehyde <=> 3-Oxo-5,6-dehydrosuberyl-CoA. Reaction R09820. No gene is listed for this step.
(6) 3-Oxo-5,6-dehydrosuberyl-CoA <=> 5-Carboxy-2-pentenoyl-CoA. 3-Oxo-5,6-dehydrosuberyl-CoA + CoA <=> 5-Carboxy-2-pentenoyl-CoA + Acetyl-CoA (R09839, EC 2.3.1.223). Catalysed by 2-(1,2-epoxy-1,2-dihydrophenyl)acetyl-CoA isomerase: K6T13_13465.
(7) 5-Carboxy-2-pentenoyl-CoA <=> (3S)-3-Hydroxyadipyl-CoA. 5-Carboxy-2-pentenoyl-CoA + H2O <=> (3S)-3-Hydroxyadipyl-CoA (R06942, EC 4.2.1.17). Catalysed by enoyl-CoA hydratase: K6T13_05310, K6T13_06050; 3-hydroxyacyl-CoA dehydrogenase / enoyl-CoA hydratase / 3-hydroxybutyryl-CoA epimerase: K6T13_16635.
(8) (3S)-3-Hydroxyadipyl-CoA <=> 3-Oxoadipyl-CoA. (3S)-3-Hydroxyadipyl-CoA + NAD+ <=> 3-Oxoadipyl-CoA + NADH + H+ (R06941, EC 1.1.1.157, 1.1.1.35). Catalysed by 3-hydroxybutyryl-CoA dehydrogenase: K6T13_05910; 3-hydroxyacyl-CoA dehydrogenase / enoyl-CoA hydratase / 3-hydroxybutyryl-CoA epimerase: K6T13_16635.
(9) 3-Oxoadipyl-CoA <=> Succinyl-CoA. Reaction R00829. No gene is listed for this step.

F420 biosynthesis, archaea (module M00378, partly present)
(1) 5-Amino-6-(1-D-ribitylamino)uracil <=> 5-Amino-5-(4-hydroxybenzyl)-6-(D-ribitylimino)-5,6-dihydrouracil. Reaction R12161. No gene is listed for this step.
(2) 5-Amino-5-(4-hydroxybenzyl)-6-(D-ribitylimino)-5,6-dihydrouracil <=> 7,8-Didemethyl-8-hydroxy-5-deazariboflavin. Reaction R12162. No gene is listed for this step.
(3) New starting compound: (2S)-2-Phospholactate <=> (2S)-Lactyl-2-diphospho-5'-guanosine. (2S)-2-Phospholactate + GTP <=> (2S)-Lactyl-2-diphospho-5'-guanosine + Diphosphate (R09397, EC 2.7.7.68). Catalysed by 2-phospho-L-lactate/phosphoenolpyruvate guanylyltransferase: cofC (K6T13_11870).
(4) (2S)-Lactyl-2-diphospho-5'-guanosine + 7,8-Didemethyl-8-hydroxy-5-deazariboflavin <=> Coenzyme F420-0. 7,8-Didemethyl-8-hydroxy-5-deazariboflavin + (2S)-Lactyl-2-diphospho-5'-guanosine <=> Coenzyme F420-0 + GMP (R09398, EC 2.7.8.28). Catalysed by LPPG:FO 2-phospho-L-lactate transferase: cofD (K6T13_04835).
(5) Coenzyme F420-0 <=> Coenzyme F420-1. Coenzyme F420-0 + GTP + L-Glutamate <=> Coenzyme F420-1 + GDP + Orthophosphate (R09399, EC 6.3.2.31). Catalysed by dehydro coenzyme F420 reductase / coenzyme F420-0:L-glutamate ligase / coenzyme F420-1:gamma-L-glutamate ligase: cofE (K6T13_04830).
(6) Coenzyme F420-1 <=> Coenzyme F420. Coenzyme F420-1 + GTP + L-Glutamate <=> Coenzyme F420 + GDP + Orthophosphate (R09400, EC 6.3.2.34). Catalysed by dehydro coenzyme F420 reductase / coenzyme F420-0:L-glutamate ligase / coenzyme F420-1:gamma-L-glutamate ligase: cofE.

Assimilatory sulfate reduction, sulfate => H2S (module M00176, partly present)
(1) Sulfate <=> Adenylyl sulfate. ATP + Sulfate <=> Diphosphate + Adenylyl sulfate (R00529, EC 2.7.7.4). Catalysed by sulfate adenylyltransferase subunit 1: cysN (K6T13_15180); sulfate adenylyltransferase subunit 2: cysD (K6T13_15175).
(2) Adenylyl sulfate <=> 3'-Phosphoadenylyl sulfate. Reaction R00509. No gene is listed for this step.
(3) 3'-Phosphoadenylyl sulfate <=> Sulfite. Thioredoxin + 3'-Phosphoadenylyl sulfate <=> Thioredoxin disulfide + Sulfite + Adenosine 3',5'-bisphosphate (R02021, EC 1.8.4.8). Catalysed by phosphoadenosine phosphosulfate reductase: K6T13_07225.
(4) Sulfite <=> Hydrogen sulfide. Hydrogen sulfide + 6 Oxidized ferredoxin + 3 H2O <=> Sulfite + 6 Reduced ferredoxin + 6 H+ (R00859, EC 1.8.7.1). Catalysed by sulfite reductase (ferredoxin): K6T13_07235.

Further reactions
* Acetyl-CoA <=> Malonyl-CoA. ATP + Acetyl-CoA + HCO3- <=> ADP + Orthophosphate + Malonyl-CoA (R00742, EC 6.4.1.2). Catalysed by acetyl-CoA/propionyl-CoA/long-chain acyl-CoA carboxylase, biotin carboxylase, biotin carboxyl carrier protein: K6T13_00490, K6T13_04580; acetyl-CoA/propionyl-CoA carboxylase carboxyl transferase subunit: K6T13_06575.
* 3-Hydroxypropionyl-CoA <=> Propenoyl-CoA. 3-Hydroxypropionyl-CoA <=> Propenoyl-CoA + H2O (R03045, EC 4.2.1.17). Catalysed by enoyl-CoA hydratase: K6T13_05310, K6T13_06050; 3-hydroxyacyl-CoA dehydrogenase / enoyl-CoA hydratase / 3-hydroxybutyryl-CoA epimerase: K6T13_16635.
* Propanoyl-CoA <=> (S)-Methylmalonyl-CoA. ATP + Propanoyl-CoA + HCO3- <=> ADP + Orthophosphate + (S)-Methylmalonyl-CoA (R01859, EC 6.4.1.3). Catalysed by acetyl-CoA/propionyl-CoA/long-chain acyl-CoA carboxylase, biotin carboxylase, biotin carboxyl carrier protein: K6T13_00490, K6T13_04580; acetyl-CoA/propionyl-CoA carboxylase carboxyl transferase subunit: K6T13_06575; propionyl-CoA/long-chain acyl-CoA carboxylase carboxyl transferase subunit: K6T13_04655; acyl-CoA carboxylase epsilon subunit: K6T13_04650.
* (S)-Methylmalonyl-CoA <=> (R)-Methylmalonyl-CoA. (R)-Methylmalonyl-CoA <=> (S)-Methylmalonyl-CoA (R02765, EC 5.1.99.1). Catalysed by methylmalonyl-CoA/ethylmalonyl-CoA epimerase: mce (K6T13_05960).
* (R)-Methylmalonyl-CoA <=> Succinyl-CoA (R00833, EC 5.4.99.2). Catalysed by methylmalonyl-CoA mutase: K6T13_04325, scpA (K6T13_04330).
* Propanoyl-CoA <=> L-erythro-3-Methylmalyl-CoA. Propanoyl-CoA + Glyoxylate <=> L-erythro-3-Methylmalyl-CoA (R00934, EC 4.1.3.24). Catalysed by malyl-CoA/(S)-citramalyl-CoA lyase: K6T13_15930.
* (3S)-Citramalyl-CoA <=> Acetyl-CoA + Pyruvate (R00237, EC 4.1.3.25). Catalysed by malyl-CoA/(S)-citramalyl-CoA lyase: K6T13_15930.
* Crotonoyl-CoA <=> (S)-3-Hydroxybutanoyl-CoA. (S)-3-Hydroxybutanoyl-CoA <=> Crotonoyl-CoA + H2O (R03026, EC 4.2.1.17). Catalysed by enoyl-CoA hydratase: K6T13_05310, K6T13_06050; 3-hydroxyacyl-CoA dehydrogenase / enoyl-CoA hydratase / 3-hydroxybutyryl-CoA epimerase: K6T13_16635.
* (S)-3-Hydroxybutanoyl-CoA <=> Acetoacetyl-CoA. (S)-3-Hydroxybutanoyl-CoA + NAD+ <=> Acetoacetyl-CoA + NADH + H+ (R01975, EC 1.1.1.35). Catalysed by 3-hydroxyacyl-CoA dehydrogenase / enoyl-CoA hydratase / 3-hydroxybutyryl-CoA epimerase: K6T13_16635.
* Acetoacetyl-CoA <=> Acetyl-CoA. 2 Acetyl-CoA <=> CoA + Acetoacetyl-CoA (R00238, EC 2.3.1.9). Catalysed by acetyl-CoA C-acetyltransferase: K6T13_02635, K6T13_05965, K6T13_08300, K6T13_12585, K6T13_16640.
* (2S)-Ethylmalonyl-CoA <=> (2R)-Ethylmalonyl-CoA (R09979, EC 5.1.99.1). Catalysed by methylmalonyl-CoA/ethylmalonyl-CoA epimerase: mce.
* (2R)-Ethylmalonyl-CoA <=> (2S)-Methylsuccinyl-CoA (R09292, EC 5.4.99.63). Catalysed by ethylmalonyl-CoA mutase: K6T13_05870.
* Oxaloacetate + Acetyl-CoA <=> Citrate. Citrate + CoA <=> Acetyl-CoA + H2O + Oxaloacetate (R00351, EC 2.3.3.1). Catalysed by citrate synthase: K6T13_02415, K6T13_14055.
* Isocitrate <=> Oxalosuccinate. Isocitrate + NADP+ <=> Oxalosuccinate + NADPH + H+ (R01899, EC 1.1.1.42). Catalysed by isocitrate dehydrogenase: K6T13_04175.
* Oxalosuccinate <=> 2-Oxoglutarate. Oxalosuccinate <=> 2-Oxoglutarate + CO2 (R00268, EC 1.1.1.42). Catalysed by isocitrate dehydrogenase: K6T13_04175.
* 2-Oxoglutarate <=> L-Glutamate. L-Glutamate + NADP+ + H2O <=> 2-Oxoglutarate + Ammonia + NADPH + H+ (R00248, EC 1.4.1.13). Catalysed by glutamate synthase (NADPH) large chain: gltB (K6T13_10435); glutamate synthase (NADPH) small chain: K6T13_10430.
* 5-Aminopentanoate <=> 5-Oxopentanoate. 5-Aminopentanoate + 2-Oxoglutarate <=> 5-Oxopentanoate + L-Glutamate (R02274, EC 2.6.1.48). Catalysed by 4-aminobutyrate aminotransferase / (S)-3-amino-2-methylpropionate transaminase / 5-aminovalerate transaminase: gabT (K6T13_11410).
* 5-Oxopentanoate <=> Glutarate. 5-Oxopentanoate + NAD+ + H2O <=> Glutarate + NADH + H+ (R02401, EC 1.2.1.20). Catalysed by succinate-semialdehyde dehydrogenase / glutarate-semialdehyde dehydrogenase: K6T13_03945, K6T13_07335, K6T13_16750.
* (S)-2-Hydroxyglutarate <=> 2-Oxoglutarate. (S)-2-Hydroxyglutarate + Quinone <=> 2-Oxoglutarate + Hydroquinone (R12217, EC 1.1.5.13). Catalysed by (S)-2-hydroxyglutarate dehydrogenase: lhgO (K6T13_00825).
* Glutaryl-CoA <=> Crotonoyl-CoA. Glutaryl-CoA + Electron-transferring flavoprotein <=> Crotonoyl-CoA + Reduced electron-transferring flavoprotein + CO2 (R02488, EC 1.3.8.6). Catalysed by glutaryl-CoA dehydrogenase: K6T13_01065.
* L-Lysine <=> D-Lysine (R00460, EC 5.1.1.10). Catalysed by amino-acid racemase: K6T13_14995, K6T13_16880.
* trans-Cinnamate <=> cis-3-(3-Carboxyethenyl)-3,5-cyclohexadiene-1,2-diol. trans-Cinnamate + Oxygen + NADH + H+ <=> cis-3-(3-Carboxyethenyl)-3,5-cyclohexadiene-1,2-diol + NAD+ (R06783, EC 1.14.12.19). Catalysed by 3-phenylpropionate/trans-cinnamate dioxygenase ferredoxin reductase component: K6T13_09675, K6T13_10850; 3-phenylpropionate/trans-cinnamate dioxygenase ferredoxin component: K6T13_08625.
* Acetate <=> Acetyl-CoA. ATP + Acetate + CoA <=> AMP + Diphosphate + Acetyl-CoA (R00235, EC 6.2.1.1). Catalysed by acetyl-CoA synthetase: acs (K6T13_01240).
* Formate + Tetrahydrofolate <=> 10-Formyltetrahydrofolate. Tetrahydrofolate + Formate + ATP <=> ADP + Orthophosphate + 10-Formyltetrahydrofolate (R00943, EC 6.3.4.3). Catalysed by formate--tetrahydrofolate ligase: K6T13_04275.
* 10-Formyltetrahydrofolate <=> 5,10-Methenyltetrahydrofolate. 5,10-Methenyltetrahydrofolate + H2O <=> 10-Formyltetrahydrofolate + H+ (R01655, EC 3.5.4.9). Catalysed by methylenetetrahydrofolate dehydrogenase (NADP+) / methenyltetrahydrofolate cyclohydrolase: K6T13_04155.
* 5,10-Methenyltetrahydrofolate <=> 5,10-Methylenetetrahydrofolate. 5,10-Methylenetetrahydrofolate + NADP+ <=> 5,10-Methenyltetrahydrofolate + NADPH (R01220, EC 1.5.1.5). Catalysed by methylenetetrahydrofolate dehydrogenase (NADP+) / methenyltetrahydrofolate cyclohydrolase: K6T13_04155.
* 5,10-Methylenetetrahydrofolate <=> 5-Methyltetrahydrofolate. 5-Methyltetrahydrofolate + NAD+ <=> 5,10-Methylenetetrahydrofolate + NADH + H+ (R07168, EC 1.5.1.54). Catalysed by methylenetetrahydrofolate reductase (NADH): K6T13_04285, metF (K6T13_10775).
* (2R)-O-Phospho-3-sulfolactate <=> (2R)-3-Sulfolactate. (2R)-O-Phospho-3-sulfolactate + H2O <=> (2R)-3-Sulfolactate + Orthophosphate (R05789, EC 3.1.3.71). Catalysed by 2-phosphosulfolactate phosphatase: K6T13_00365.
* (2R)-3-Sulfolactate <=> 3-Sulfopyruvate. (2R)-3-Sulfolactate + NAD+ <=> 3-Sulfopyruvate + NADH + H+ (R07136, EC 1.1.1.37). Catalysed by malate dehydrogenase: K6T13_04165.
* L-Aspartate <=> 4-Phospho-L-aspartate. ATP + L-Aspartate <=> ADP + 4-Phospho-L-aspartate (R00480, EC 2.7.2.4). Catalysed by aspartate kinase: K6T13_01100.
* 4-Phospho-L-aspartate <=> L-Aspartate 4-semialdehyde. L-Aspartate 4-semialdehyde + Orthophosphate + NADP+ <=> 4-Phospho-L-aspartate + NADPH + H+ (R02291, EC 1.2.1.11). Catalysed by aspartate-semialdehyde dehydrogenase: K6T13_01105.
* 3-Oxopropanoate <=> Acetyl-CoA. 3-Oxopropanoate + CoA + NAD+ <=> Acetyl-CoA + CO2 + NADH + H+ (R00705, EC 1.2.1.18, 1.2.1.27). Catalysed by malonate-semialdehyde dehydrogenase (acetylating) / methylmalonate-semialdehyde dehydrogenase: K6T13_11435.
* 3-Oxopropanoate <=> Acetyl-CoA. 3-Oxopropanoate + CoA + NADP+ <=> Acetyl-CoA + CO2 + NADPH + H+ (R00706, EC 1.2.1.18). Catalysed by malonate-semialdehyde dehydrogenase (acetylating) / methylmalonate-semialdehyde dehydrogenase: K6T13_11435.
* D-Fructose 6-phosphate <=> D-Fructose 1,6-bisphosphate. ATP + D-Fructose 6-phosphate <=> ADP + D-Fructose 1,6-bisphosphate (R00756, EC 2.7.1.11). Catalysed by ATP-dependent phosphofructokinase / diphosphate-dependent phosphofructokinase: K6T13_10835.
* Nitrite <=> Ammonia. Ammonia + 3 NAD+ + 2 H2O <=> Nitrite + 3 NADH + 3 H+ (R00787, EC 1.7.1.15). Catalysed by nitrite reductase (NADH) small subunit: nirD (K6T13_14910).
* (Z)-But-2-ene-1,2,3-tricarboxylate <=> (2S,3R)-3-Hydroxybutane-1,2,3-tricarboxylate. (2S,3R)-3-Hydroxybutane-1,2,3-tricarboxylate <=> (Z)-But-2-ene-1,2,3-tricarboxylate + H2O (R04425, EC 4.2.1.99). Catalysed by aconitate hydratase A / 2-methylisocitrate dehydratase: K6T13_08145.
* Acetaldehyde <=> Acetate. Acetaldehyde + NAD+ + H2O <=> Acetate + NADH + H+ (R00710, EC 1.2.1.3). Catalysed by aldehyde dehydrogenase (NAD+): K6T13_04415.
* Glycolate <=> Glyoxylate. Glycolate + Oxygen <=> Glyoxylate + Hydrogen peroxide (R00475, EC 1.1.3.15). Catalysed by glycolate dehydrogenase FAD-linked subunit: K6T13_11765.
